Selenocompound metabolism - Salmonella enterica subsp. enterica serovar Typhimurium D23580
KEGG pathway sev00450
Organism: Salmonella enterica subsp. enterica serovar Typhimurium D23580 (Prokaryotes > Bacteria > Enterobacteria > Salmonella)
Derived from the reference map by orthology, which does not show that the pathway is active here.
Only part of this genome's gene assignments is listed here.
Class: Metabolism > Metabolism of other amino acids

Reactions:
- L-Selenocysteine => L-Alanine + Hydrogen selenide. L-Selenocysteine + Reduced acceptor <=> Hydrogen selenide + L-Alanine + Acceptor (R03599, EC 4.4.1.16). Catalysed by cysteine desulfurase / selenocysteine lyase: STMMW_13791.
- Hydrogen selenide => Selenophosphoric acid. ATP + Hydrogen selenide + H2O <=> AMP + Selenophosphoric acid + Orthophosphate (R03595, EC 2.7.9.3). Catalysed by selenide, water dikinase: STMMW_13041.
- L-Seryl-tRNA(Sec) + Selenophosphoric acid => L-Selenocysteinyl-tRNA(Sec). L-Seryl-tRNA(Sec) + Selenophosphoric acid <=> L-Selenocysteinyl-tRNA(Sec) + Orthophosphate (R08219, EC 2.9.1.1). Catalysed by L-seryl-tRNA(Ser) seleniumtransferase: STMMW_36711, STMMW_43891.
- Selenate => Adenylyl selenate. ATP + Selenate <=> Diphosphate + Adenylyl selenate (R04929, EC 2.7.7.4). Catalysed by sulfate adenylyltransferase subunit 1: STMMW_28971; sulfate adenylyltransferase subunit 2: STMMW_28981.
- L-Selenocysteine => L-Selenocystathionine. O-Phosphorylhomoserine + L-Selenocysteine <=> L-Selenocystathionine + Orthophosphate (R04944, EC 2.5.1.48). Catalysed by cystathionine gamma-synthase: STMMW_40651.
- L-Selenocystathionine => Selenohomocysteine. L-Selenocystathionine + H2O <=> Selenohomocysteine + Ammonia + Pyruvate (R04941, EC 4.4.1.13). Catalysed by cysteine-S-conjugate beta-lyase: STMMW_31211; cysteine-S-conjugate beta-lyase: STMMW_15521.
- Selenohomocysteine => L-Selenomethionine. Selenohomocysteine + 5-Methyltetrahydropteroyltri-L-glutamate <=> L-Selenomethionine + Tetrahydropteroyltri-L-glutamate (R09365, EC 2.1.1.13, 2.1.1.14). Catalysed by 5-methyltetrahydrofolate--homocysteine methyltransferase: STMMW_41371; 5-methyltetrahydropteroyltriglutamate--homocysteine methyltransferase: STMMW_39361.
- L-Selenomethionine => Selenomethionyl-tRNA(Met). ATP + L-Selenomethionine + tRNA(Met) <=> AMP + Diphosphate + Selenomethionyl-tRNA(Met) (R04773, EC 6.1.1.10). Catalysed by methionyl-tRNA synthetase: STMMW_21861.
- L-Selenocysteine => L-Selenocystathionine. O-Succinyl-L-homoserine + L-Selenocysteine <=> L-Selenocystathionine + Succinate (R04946, EC 2.5.1.48). Catalysed by cystathionine gamma-synthase: STMMW_40651.
- Selenate => Selenite. Selenite + H2O + Ferricytochrome c <=> Selenate + Ferrocytochrome c (R07229, EC 1.97.1.9). Catalysed by Tat-targeted selenate reductase subunit YnfE: STMMW_14991; Tat-targeted selenate reductase subunit YnfF: STMMW_14981.
- Selenite => Hydrogen selenide. Hydrogen selenide + 3 NADP+ + 3 H2O <=> Selenite + 3 NADPH + 5 H+ (R03596, EC 1.8.1.9). Catalysed by thioredoxin reductase (NADPH): STMMW_09701.
- Methylselenic acid => Methaneselenol. 2 NADPH + 2 H+ + Methylselenic acid <=> 2 NADP+ + 2 H2O + Methaneselenol (R09372, EC 1.8.1.9). Catalysed by thioredoxin reductase (NADPH): STMMW_09701.
